Glycerophospholipid metabolism in Helicobacter pylori GAM244Ai (part 2 of 2)
Subsystem of AGORA2 Helicobacter pylori GAM244Ai, a genome-scale metabolic model of Helicobacter pylori GAM244Ai, version 2.01. It holds 148 reactions and 31 genes.
Reactions are grouped by the subsystem they have in other AGORA2 strains.

- CDP-1,2-dianteisopentadecanoylglycerol (12-methyl-tetradecanoyl, anteiso-C15) + Glycerol 3-phosphate => CMP + H+ + Phosphatidylglycerophosphate (12-methyl-tetradecanoyl, anteiso-C15) in the cytoplasm. anteisopentadecanoyl-CDPdiacylglycerolsn-glycerol-3-phosphate 3-phosphatidyltransferase (EC 2.7.8.5), encoded by WP_001878781.1 or HMPREF1407_RS06645. MetaNetX MNXR28720.
- H2O + Phosphatidylglycerophosphate (12-methyl-tetradecanoyl, anteiso-C15) => Phosphatidylglycerol (12-methyl-tetradecanoyl, anteiso-C15) + phosphate in the cytoplasm. anteisopentadecanoyl-Phosphatidylglycerophosphate phosphohydrolase (EC 3.1.3.27), encoded by WP_001935837.1 or HMPREF1407_RS00485. MetaNetX MNXR28726.
- CDP-1,2-dianteisopentadecanoylglycerol (12-methyl-tetradecanoyl, anteiso-C15) + L-serine => CMP + H+ + Phosphatidylserine (12-methyl-tetradecanoyl, anteiso-C15) in the cytoplasm. anteisopentadecanoyl-CDPdiacylglycerol-serine O-phosphatidyltransferase (EC 2.7.8.8), encoded by WP_001945231.1 or HMPREF1407_RS06920. MetaNetX MNXR28687.
- H+ + Phosphatidylserine (12-methyl-tetradecanoyl, anteiso-C15) => CO2 + Phosphatidylethanolamine (12-methyl-tetradecanoyl, anteiso-C15) in the cytoplasm. anteisopentadecanoyl-phosphatidylserine decarboxylase (EC 4.1.1.65), encoded by WP_001944236.1. MetaNetX MNXR28693.
- fa4coa,Anteiso-C15:0 CoA Anteisopentadecanoyl-CoA + Glycerol 3-phosphate + H+ => 1-anteisopentadecanoyl-sn-glycerol 3-phosphate (12-methyl-tetradecanoyl, anteiso-C15) + CoA in the cytoplasm. anteisopentadecanoyl-glycerol-3-phosphate O-acyltransferase (EC 2.3.1.15), encoded by WP_025454475.1 or (HMPREF1407_RS04580 and HMPREF1407_RS06335). MetaNetX MNXR28666.
- 1-anteisoheptadecanoyl-sn-glycerol 3-phosphate (14-methyl-hexadecanoyl, anteiso-C17) + fa12coa,Anteiso-C17:0 CoA Anteisoheptadecanoyl-CoA => CoA + 1,2-dianteisoheptadecanoyl-sn-glycerol 3-phosphate (14-methyl-hexadecanoyl, anteiso-C17) in the cytoplasm. anteisoheptadecanoyl-1-acylglycerol-3-phosphate O-acyltransferase (EC 2.3.1.51), encoded by HMPREF1407_RS01625. MetaNetX MNXR28671.
- CTP + H+ + 1,2-dianteisoheptadecanoyl-sn-glycerol 3-phosphate (14-methyl-hexadecanoyl, anteiso-C17) => CDP-1,2-dianteisoheptadecanoylglycerol (14-methyl-hexadecanoyl, anteiso-C17) + Diphosphate in the cytoplasm. anteisoheptadecanoyl-phosphatidate cytidylyltransferase (EC 2.7.7.41), encoded by WP_001944831.1 or HMPREF1407_RS04655. MetaNetX MNXR80502.
- CDP-1,2-dianteisoheptadecanoylglycerol (14-methyl-hexadecanoyl, anteiso-C17) + Glycerol 3-phosphate => CMP + H+ + Phosphatidylglycerophosphate (14-methyl-hexadecanoyl, anteiso-C17) in the cytoplasm. anteisoheptadecanoyl-CDPdiacylglycerolsn-glycerol-3-phosphate 3-phosphatidyltransferase (EC 2.7.8.5), encoded by WP_001878781.1 or HMPREF1407_RS06645. MetaNetX MNXR28717.
- H2O + Phosphatidylglycerophosphate (14-methyl-hexadecanoyl, anteiso-C17) => Phosphatidylglycerol (14-methyl-hexadecanoyl, anteiso-C17) + phosphate in the cytoplasm. anteisoheptadecanoyl-Phosphatidylglycerophosphate phosphohydrolase (EC 3.1.3.27), encoded by HMPREF1407_RS00485 or WP_001935837.1. MetaNetX MNXR28723.
- CDP-1,2-dianteisoheptadecanoylglycerol (14-methyl-hexadecanoyl, anteiso-C17) + L-serine => CMP + H+ + Phosphatidylserine (14-methyl-hexadecanoyl, anteiso-C17) in the cytoplasm. anteisoheptadecanoyl-CDPdiacylglycerol-serine O-phosphatidyltransferase (EC 2.7.8.8), encoded by HMPREF1407_RS06920 or WP_001945231.1. MetaNetX MNXR28684.
- H+ + Phosphatidylserine (14-methyl-hexadecanoyl, anteiso-C17) => CO2 + Phosphatidylethanolamine (14-methyl-hexadecanoyl, anteiso-C17) in the cytoplasm. anteisoheptadecanoyl-phosphatidylserine decarboxylase (EC 4.1.1.65), encoded by WP_001944236.1. MetaNetX MNXR28690.
- fa12coa,Anteiso-C17:0 CoA Anteisoheptadecanoyl-CoA + Glycerol 3-phosphate => 1-anteisoheptadecanoyl-sn-glycerol 3-phosphate (14-methyl-hexadecanoyl, anteiso-C17) + CoA in the cytoplasm. anteisoheptadecanoyl-glycerol-3-phosphate O-acyltransferase (EC 2.3.1.15), encoded by WP_025454475.1 or (HMPREF1407_RS04580 and HMPREF1407_RS06335). MetaNetX MNXR28663.
- N-Acyl-L-amino acid + H2O <=> R total + H+ + L-2-Amino acid in the cytoplasm. N-Acyl-L-amino-acid amidohydrolase, encoded by WP_001944827.1.
- ATP + CoA + Pimelate => AMP + Pimeloyl-CoA + Diphosphate in the cytoplasm. 6-carboxyhexanoate-CoA ligase (EC 6.2.1.14), no gene assigned. MetaNetX MNXR1141.
- Choline + NADP+ <=> betaine aldehyde + H+ + NADPH in the cytoplasm. Choline dehydrogenase (NADP), encoded by HMPREF1407_RS07620 or HMPREF1407_RS02015.
- 1,2-Diacyl-sn-glycerol (didodecanoyl, n-C12:0) + ATP => ADP + H+ + 1,2-didodecanoyl-sn-glycerol 3-phosphate in the cytoplasm. diacylglycerol kinase (n-C12:0) (EC 2.7.1.107), encoded by HMPREF1407_RS02660 or WP_001936354.1. MetaNetX MNXR94179.
- CTP + H+ + 1,2-didodecanoyl-sn-glycerol 3-phosphate => CDP-1,2-didodecanoylglycerol + Diphosphate in the cytoplasm. CDP-diacylglycerol synthetase (n-C12:0) (EC 2.7.7.41), encoded by WP_001944831.1 or HMPREF1407_RS04655. MetaNetX MNXR68647.
- CDP-1,2-didodecanoylglycerol + H2O => CMP + 2 H+ + 1,2-didodecanoyl-sn-glycerol 3-phosphate in the cytoplasm. CDP-Diacylglycerol pyrophostatase (n-C12:0) (EC 3.6.1.26), encoded by HMPREF1407_RS01005. MetaNetX MNXR68488.
- CDP-1,2-didodecanoylglycerol + Glycerol 3-phosphate => CMP + H+ + Phosphatidylglycerophosphate (didodecanoyl, n-C12:0) in the cytoplasm. Phosphatidylglycerol synthase (n-C12:0) (EC 2.7.8.5), encoded by HMPREF1407_RS06645 or WP_001878781.1. MetaNetX MNXR69692.
- H2O + Phosphatidylglycerophosphate (didodecanoyl, n-C12:0) => Phosphatidylglycerol (didodecanoyl, n-C12:0) + phosphate in the cytoplasm. phosphatidylglycerol phosphate phosphatase (n-C14:0) (EC 3.1.3.27), encoded by WP_001935837.1 or HMPREF1407_RS00485. MetaNetX MNXR69680.
- CDP-1,2-didodecanoylglycerol + L-serine => CMP + H+ + phosphatidylserine (didodecanoyl, n-C12:0) in the cytoplasm. Phosphatidylserine syntase (n-C12:0) (EC 2.7.8.8), encoded by WP_001945231.1 or HMPREF1407_RS06920. MetaNetX MNXR69812.
- H+ + phosphatidylserine (didodecanoyl, n-C12:0) => CO2 + phosphatidylethanolamine (didodecanoyl, n-C12:0) in the cytoplasm. Phosphatidylserine decarboxylase (n-C12:0) (EC 4.1.1.65), encoded by WP_001944236.1. MetaNetX MNXR84034.
- 1,2-Diacyl-sn-glycerol (ditetradecanoyl, n-C14:0) + ATP => ADP + H+ + 1,2-ditetradecanoyl-sn-glycerol 3-phosphate in the cytoplasm. diacylglycerol kinase (n-C14:0) (EC 2.7.1.107), encoded by WP_001936354.1 or HMPREF1407_RS02660. MetaNetX MNXR94180.
- 1,2-Diacyl-sn-glycerol (ditetradec-7-enoyl, n-C14:1) + ATP => ADP + H+ + 1,2-ditetradec-7-enoyl-sn-glycerol 3-phosphate in the cytoplasm. diacylglycerol kinase (n-C14:1) (EC 2.7.1.107), encoded by WP_001936354.1 or HMPREF1407_RS02660. MetaNetX MNXR94181.
- CTP + H+ + 1,2-ditetradec-7-enoyl-sn-glycerol 3-phosphate => CDP-1,2-ditetradec-7-enoylglycerol + Diphosphate in the cytoplasm. CDP-diacylglycerol synthetase (n-C14:1) (EC 2.7.7.41), encoded by WP_001944831.1 or HMPREF1407_RS04655. MetaNetX MNXR68649.
- CDP-1,2-ditetradec-7-enoylglycerol + H2O => CMP + 2 H+ + 1,2-ditetradec-7-enoyl-sn-glycerol 3-phosphate in the cytoplasm. CDP-Diacylglycerol pyrophostatase (n-C14:1) (EC 3.6.1.26), encoded by HMPREF1407_RS01005. MetaNetX MNXR68490.
- CDP-1,2-ditetradec-7-enoylglycerol + Glycerol 3-phosphate => CMP + H+ + Phosphatidylglycerophosphate (ditetradec-7-enoyl, n-C14:1) in the cytoplasm. Phosphatidylglycerol synthase (n-C14:1) (EC 2.7.8.5), encoded by WP_001878781.1 or HMPREF1407_RS06645. MetaNetX MNXR69694.
- H2O + Phosphatidylglycerophosphate (ditetradec-7-enoyl, n-C14:1) => Phosphatidylglycerol (ditetradec-7-enoyl, n-C14:1) + phosphate in the cytoplasm. phosphatidylglycerol phosphate phosphatase (n-C14:1) (EC 3.1.3.27), encoded by HMPREF1407_RS00485 or WP_001935837.1. MetaNetX MNXR94244.
- CDP-1,2-ditetradec-7-enoylglycerol + L-serine => CMP + H+ + phosphatidylserine (ditetradec-7-enoyl, n-C14:1) in the cytoplasm. Phosphatidylserine syntase (n-C14:1) (EC 2.7.8.8), encoded by HMPREF1407_RS06920 or WP_001945231.1. MetaNetX MNXR69814.
- H+ + phosphatidylserine (ditetradec-7-enoyl, n-C14:1) => CO2 + phosphatidylethanolamine (ditetradec-7-enoyl, n-C14:1) in the cytoplasm. Phosphatidylserine decarboxylase (n-C14:1) (EC 4.1.1.65), encoded by WP_001944236.1. MetaNetX MNXR94266.
- 1,2-Diacyl-sn-glycerol (dihexadecanoyl, n-C16:0) + ATP => ADP + H+ + 1,2-dihexadecanoyl-sn-glycerol 3-phosphate in the cytoplasm. diacylglycerol kinase (n-C16:0) (EC 2.7.1.107), encoded by HMPREF1407_RS02660 or WP_001936354.1. MetaNetX MNXR82117.
- 1,2-Diacyl-sn-glycerol (dihexadec-9-enoyl, n-C16:1) + ATP => ADP + H+ + 1,2-dihexadec-9-enoyl-sn-glycerol 3-phosphate in the cytoplasm. diacylglycerol kinase (n-C16:1) (EC 2.7.1.107), encoded by WP_001936354.1 or HMPREF1407_RS02660. MetaNetX MNXR94182.
- CTP + H+ + 1,2-dihexadec-9-enoyl-sn-glycerol 3-phosphate => CDP-1,2-dihexadec-9-enoylglycerol + Diphosphate in the cytoplasm. CDP-diacylglycerol synthetase (n-C16:1) (EC 2.7.7.41), encoded by WP_001944831.1 or HMPREF1407_RS04655. MetaNetX MNXR68652.
- CDP-1,2-dihexadec-9-enoylglycerol + H2O => CMP + 2 H+ + 1,2-dihexadec-9-enoyl-sn-glycerol 3-phosphate in the cytoplasm. CDP-Diacylglycerol pyrophostatase (n-C16:1) (EC 3.6.1.26), encoded by HMPREF1407_RS01005. MetaNetX MNXR68493.
- CDP-1,2-dihexadec-9-enoylglycerol + Glycerol 3-phosphate => CMP + H+ + Phosphatidylglycerophosphate (dihexadec-9-enoyl, n-C16:1) in the cytoplasm. Phosphatidylglycerol synthase (n-C16:1) (EC 2.7.8.5), encoded by WP_001878781.1 or HMPREF1407_RS06645. MetaNetX MNXR69697.
- H2O + Phosphatidylglycerophosphate (dihexadec-9-enoyl, n-C16:1) => Phosphatidylglycerol (dihexadec-9-enoyl, n-C16:1) + phosphate in the cytoplasm. phosphatidylglycerol phosphate phosphatase (n-C16:1) (EC 3.1.3.27), encoded by HMPREF1407_RS00485 or WP_001935837.1. MetaNetX MNXR69685.
- CDP-1,2-dihexadec-9-enoylglycerol + L-serine => CMP + H+ + phosphatidylserine (dihexadec-9-enoyl, n-C16:1) in the cytoplasm. Phosphatidylserine syntase (n-C16:1) (EC 2.7.8.8), encoded by WP_001945231.1 or HMPREF1407_RS06920. MetaNetX MNXR69816.
- H+ + phosphatidylserine (dihexadec-9-enoyl, n-C16:1) => CO2 + phosphatidylethanolamine (dihexadec-9enoyl, n-C16:1) in the cytoplasm. Phosphatidylserine decarboxylase (n-C16:1) (EC 4.1.1.65), encoded by WP_001944236.1. MetaNetX MNXR84036.
- 1,2-Diacyl-sn-glycerol (dioctadecanoyl, n-C18:0) + ATP => ADP + H+ + 1,2-dioctadecanoyl-sn-glycerol 3-phosphate in the cytoplasm. diacylglycerol kinase (n-C18:0) (EC 2.7.1.107), encoded by HMPREF1407_RS02660 or WP_001936354.1. MetaNetX MNXR94183.
- 1,2-Diacyl-sn-glycerol (dioctadec-11-enoyl, n-C18:1) + ATP => ADP + H+ + 1,2-dioctadec-11-enoyl-sn-glycerol 3-phosphate in the cytoplasm. diacylglycerol kinase (n-C18:1) (EC 2.7.1.107), encoded by WP_001936354.1 or HMPREF1407_RS02660. MetaNetX MNXR94184.
- CTP + H+ + 1,2-dioctadec-11-enoyl-sn-glycerol 3-phosphate => CDP-1,2-dioctadec-11-enoylglycerol + Diphosphate in the cytoplasm. CDP-diacylglycerol synthetase (n-C18:1) (EC 2.7.7.41), encoded by WP_001944831.1 or HMPREF1407_RS04655. MetaNetX MNXR68654.
- CDP-1,2-dioctadec-11-enoylglycerol + H2O => CMP + 2 H+ + 1,2-dioctadec-11-enoyl-sn-glycerol 3-phosphate in the cytoplasm. CDP-Diacylglycerol pyrophostatase (n-C18:1) (EC 3.6.1.26), encoded by HMPREF1407_RS01005. MetaNetX MNXR68495.
- CDP-1,2-dioctadec-11-enoylglycerol + Glycerol 3-phosphate => CMP + H+ + Phosphatidylglycerophosphate (dioctadec-11-enoyl, n-C18:1) in the cytoplasm. Phosphatidylglycerol synthase (n-C18:1) (EC 2.7.8.5), encoded by WP_001878781.1 or HMPREF1407_RS06645. MetaNetX MNXR69699.
- H2O + Phosphatidylglycerophosphate (dioctadec-11-enoyl, n-C18:1) => Phosphatidylglycerol (dioctadec-11-enoyl, n-C18:1) + phosphate in the cytoplasm. phosphatidylglycerol phosphate phosphatase (n-C18:1) (EC 3.1.3.27), encoded by WP_001935837.1 or HMPREF1407_RS00485. MetaNetX MNXR69687.
- CDP-1,2-dioctadec-11-enoylglycerol + L-serine => CMP + H+ + phosphatidylserine (dioctadec-11-enoyl, n-C18:1) in the cytoplasm. Phosphatidylserine syntase (n-C18:1) (EC 2.7.8.8), encoded by WP_001945231.1 or HMPREF1407_RS06920. MetaNetX MNXR69818.
- H+ + phosphatidylserine (dioctadec-11-enoyl, n-C18:1) => CO2 + phosphatidylethanolamine (dioctadec-11-enoyl, n-C18:1) in the cytoplasm. Phosphatidylserine decarboxylase (n-C18:1) (EC 4.1.1.65), encoded by WP_001944236.1. MetaNetX MNXR69807.
- (2-Aminoethyl)phosphonate + CTP + H+ => CMP-2-aminoethylphosphonate + Diphosphate in the cytoplasm. Ethanolamine-Phosphate Cytidylyltransferase (EC 2.7.7.14), encoded by HMPREF1407_RS01425.
- Dodecanoyl-ACP (n-C12:0ACP) + Glycerol 3-phosphate => 1-acyl-sn-glycerol 3-phosphate(2-) + acyl carrier protein in the cytoplasm. glycerol-3-phosphate acyltransferase (C12:0) (EC 2.3.1.15), encoded by WP_025454475.1 or (HMPREF1407_RS04580 and HMPREF1407_RS06335). MetaNetX MNXR55513.
- 1-acyl-sn-glycerol 3-phosphate(2-) + Dodecanoyl-ACP (n-C12:0ACP) => acyl carrier protein + 1,2-didodecanoyl-sn-glycerol 3-phosphate in the cytoplasm. 1-tetradecanoyl-sn-glycerol 3-phosphate O-acyltransferase (n-C12:0) (EC 2.3.1.51), encoded by HMPREF1407_RS01625. MetaNetX MNXR68311.
- Glycerol 3-phosphate + Myristoyl-ACP (n-C14:0ACP) => 1-tetradecanoyl-sn-glycerol 3-phosphate + acyl carrier protein in the cytoplasm. glycerol-3-phosphate acyltransferase (C14:0) (EC 2.3.1.15), encoded by WP_025454475.1 or (HMPREF1407_RS06335 and HMPREF1407_RS04580). MetaNetX MNXR69065.
- 1-tetradecanoyl-sn-glycerol 3-phosphate + Myristoyl-ACP (n-C14:0ACP) => acyl carrier protein + 1,2-ditetradecanoyl-sn-glycerol 3-phosphate in the cytoplasm. 1-tetradecanoyl-sn-glycerol 3-phosphate O-acyltransferase (n-C14:0) (EC 2.3.1.51), encoded by HMPREF1407_RS01625. MetaNetX MNXR81582.
- Glycerol 3-phosphate + cis-tetradec-7-enoyl-[acyl-carrier protein] (n-C14:1) => 1-tetradec-7-enoyl-sn-glycerol 3-phosphate + acyl carrier protein in the cytoplasm. glycerol-3-phosphate acyltransferase (C14:1) (EC 2.3.1.15), encoded by WP_025454475.1 or (HMPREF1407_RS06335 and HMPREF1407_RS04580). MetaNetX MNXR69066.
- 1-tetradec-7-enoyl-sn-glycerol 3-phosphate + cis-tetradec-7-enoyl-[acyl-carrier protein] (n-C14:1) => acyl carrier protein + 1,2-ditetradec-7-enoyl-sn-glycerol 3-phosphate in the cytoplasm. 1-tetradec-7-enoyl-sn-glycerol 3-phosphate O-acyltransferase (n-C14:1) (EC 2.3.1.51), encoded by HMPREF1407_RS01625. MetaNetX MNXR68313.
- Glycerol 3-phosphate + Palmitoyl-ACP (n-C16:0ACP) => 1-hexadecanoyl-sn-glycerol 3-phosphate + acyl carrier protein in the cytoplasm. glycerol-3-phosphate acyltransferase (C16:0) (EC 2.3.1.15), encoded by WP_025454475.1 or (HMPREF1407_RS06335 and HMPREF1407_RS04580). MetaNetX MNXR69067.
- 1-hexadecanoyl-sn-glycerol 3-phosphate + Palmitoyl-ACP (n-C16:0ACP) => acyl carrier protein + 1,2-dihexadecanoyl-sn-glycerol 3-phosphate in the cytoplasm. 1-hexadecanoyl-sn-glycerol 3-phosphate O-acyltransferase (n-C16:0) (EC 2.3.1.51), encoded by HMPREF1407_RS01625. MetaNetX MNXR81583.
- Glycerol 3-phosphate + cis-hexadec-9-enoyl-[acyl-carrier protein] (n-C16:1) => 1-hexadec-9-enoyl-sn-glycerol 3-phosphate + acyl carrier protein in the cytoplasm. glycerol-3-phosphate acyltransferase (C16:1) (EC 2.3.1.15), encoded by WP_025454475.1 or (HMPREF1407_RS06335 and HMPREF1407_RS04580). MetaNetX MNXR82925.
- 1-hexadec-9-enoyl-sn-glycerol 3-phosphate + cis-hexadec-9-enoyl-[acyl-carrier protein] (n-C16:1) => acyl carrier protein + 1,2-dihexadec-9-enoyl-sn-glycerol 3-phosphate in the cytoplasm. 1-hexadec-7-enoyl-sn-glycerol 3-phosphate O-acyltransferase (n-C16:1) (EC 2.3.1.51), encoded by HMPREF1407_RS01625. MetaNetX MNXR81585.
- Glycerol 3-phosphate + Octadecanoyl-ACP (n-C18:0ACP) => 1-octadecanoyl-sn-glycerol 3-phosphate + acyl carrier protein in the cytoplasm. glycerol-3-phosphate acyltransferase (C18:0) (EC 2.3.1.15), encoded by WP_025454475.1 or (HMPREF1407_RS06335 and HMPREF1407_RS04580). MetaNetX MNXR82926.
- 1-octadecanoyl-sn-glycerol 3-phosphate + Octadecanoyl-ACP (n-C18:0ACP) => acyl carrier protein + 1,2-dioctadecanoyl-sn-glycerol 3-phosphate in the cytoplasm. 1-octadecanoyl-sn-glycerol 3-phosphate O-acyltransferase (n-C18:0) (EC 2.3.1.51), encoded by HMPREF1407_RS01625. MetaNetX MNXR81586.
- Glycerol 3-phosphate + cis-octadec-11-enoyl-[acyl-carrier protein] (n-C18:1) => 1-octadec-11-enoyl-sn-glycerol 3-phosphate + acyl carrier protein in the cytoplasm. glycerol-3-phosphate acyltransferase (C18:1) (EC 2.3.1.15), encoded by WP_025454475.1 or (HMPREF1407_RS06335 and HMPREF1407_RS04580). MetaNetX MNXR82928.
- 1-octadec-11-enoyl-sn-glycerol 3-phosphate + cis-octadec-11-enoyl-[acyl-carrier protein] (n-C18:1) => acyl carrier protein + 1,2-dioctadec-11-enoyl-sn-glycerol 3-phosphate in the cytoplasm. 1-octadec-7-enoyl-sn-glycerol 3-phosphate O-acyltransferase (n-C18:1) (EC 2.3.1.51), encoded by HMPREF1407_RS01625. MetaNetX MNXR81588.
- Glycerol 3-phosphate + NAD+ <=> Dihydroxyacetone phosphate + H+ + NADH in the cytoplasm. Glycerol-3-Phosphate Dehydrogenase (NAD) (EC 1.1.1.94), encoded by HMPREF1407_RS03620 or HMPREF1407_RS03620. MetaNetX MNXR2438.
- Glycerol 3-phosphate + NADP+ => Dihydroxyacetone phosphate + H+ + NADPH in the cytoplasm. glycerol-3-phosphate dehydrogenase (NADP) (EC 1.1.1.94), encoded by HMPREF1407_RS03620 or HMPREF1407_RS03620. Rhea 11099; KEGG R00844; MetaNetX MNXR99877.
- cholesterol + Phosphatidylcholine => lysophosphatidylcholine + cholesterol ester in the cytoplasm. Phosphatidylcholine:Sterol O-Acyltransferase (EC 2.3.1.43), encoded by HMPREF1407_RS03050. Rhea 21207; KEGG R02114.
- 2-Acyl-Sn-Glycero-3-Phosphocholine <=> lysophosphatidylcholine in the cytoplasm. Lysolecithin 2,3-acylmutase, encoded by WP_001944704.1 or HMPREF1407_RS03980 or HMPREF1407_RS04940.
- 1,2-Dianteisoheptadecanoyl-sn-glycerol + ATP => ADP + H+ + 1,2-dianteisoheptadecanoyl-sn-glycerol 3-phosphate (14-methyl-hexadecanoyl, anteiso-C17) in the cytoplasm. anteisoheptadecanoyl-Diacylglycerol kinase (EC 2.7.1.107), encoded by WP_001936354.1 or HMPREF1407_RS02660. MetaNetX MNXR28711.
- 1,2-Dianteisopentadecanoyl-sn-glycerol + ATP => ADP + H+ + 1,2-dianteisopentadecanoyl-sn-glycerol 3-phosphate (12-methyl-tetradecanoyl, anteiso-C15) in the cytoplasm. anteisopentadecanoyl-Diacylglycerol kinase (EC 2.7.1.107), encoded by WP_001936354.1 or HMPREF1407_RS02660. MetaNetX MNXR28714.
- 1,2-Diisoheptadecanoyl-sn-glycerol + ATP => ADP + H+ + 1,2-diisoheptadecanoyl-sn-glycerol 3-phosphate (15-methyl-hexadecanoyl, iso-C17) in the cytoplasm. isoheptadecanoyl-Diacylglycerol kinase (EC 2.7.1.107), encoded by HMPREF1407_RS02660 or WP_001936354.1. MetaNetX MNXR28710.
- 1,2-Diisohexadecanoyl-sn-glycerol + ATP => ADP + H+ + 1,2-diisohexadecanoyl-sn-glycerol 3-phosphate (14-methyl-pentadecanoyl, iso-C16) in the cytoplasm. isohexadecanoyl-Diacylglycerol kinase (EC 2.7.1.107), encoded by WP_001936354.1 or HMPREF1407_RS02660. MetaNetX MNXR28715.
- 1,2-Diisopentadecanoyl-sn-glycerol + ATP => ADP + H+ + 1,2-diisopentadecanoyl-sn-glycerol 3-phosphate (13-methyl-tetradecanoyl, iso-C15) in the cytoplasm. isopentadecanoyl-Diacylglycerol kinase (EC 2.7.1.107), encoded by HMPREF1407_RS02660 or WP_001936354.1. MetaNetX MNXR28713.
- 1,2-Diisotetradecanoyl-sn-glycerol + ATP => ADP + H+ + 1,2-diisotetradecanoyl-sn-glycerol 3-phosphate (12-methyl-tridecanoyl, iso-C14) in the cytoplasm. isotetradecanoyl-Diacylglycerol kinase (EC 2.7.1.107), encoded by HMPREF1407_RS02660 or WP_001936354.1. MetaNetX MNXR28712.
- N-methylethanolaminium phosphate(1-) + CTP + H+ <=> CDP-N-methylethanolamine + Diphosphate in the cytoplasm. CTP:N-methylethanolamine-phosphate cytidylyltransferase, encoded by HMPREF1407_RS06660.
- CTP + O-phosphonatoethanaminium(1-) + H+ => CDP-ethanolamine(1-) + Diphosphate in the cytoplasm. Phosphoethanolamine Cytidyltransferase (EC 2.7.7.14), encoded by HMPREF1407_RS01425. Rhea 24595; KEGG R02038; MetaNetX MNXR102498.
- 1-alkyl 2-acylglycerol + CDP-ethanolamine(1-) + H+ => 1-alkyl 2-acylglycerol 3-phosphoethanolamine + CMP + H2O in the cytoplasm. Alkyl Acylglycerol Phosphoethanolamine Transferase, encoded by HMPREF1407_RS03415 or WP_001944580.1.